Pathway: Lipoic acid metabolism - Achromobacter sp. AONIH1
KEGG pathway achr00785
Organism: Achromobacter sp. AONIH1 (Prokaryotes > Bacteria > Betaproteobacteria > Achromobacter)
The steps and any description are KEGG's general ones. This genome's genes are matched to them by orthology.
Class: Metabolism > Metabolism of cofactors and vitamins

## Pyruvate oxidation, pyruvate => acetyl-CoA (module M00307, complete in this genome)
1) Pyruvate + Thiamin diphosphate => 2-(alpha-Hydroxyethyl)thiamine diphosphate. Pyruvate + Thiamin diphosphate <=> 2-(alpha-Hydroxyethyl)thiamine diphosphate + CO2 (R00014, EC 1.2.4.1). Catalysed by pyruvate dehydrogenase E1 component: aceE (C2U31_17250), C2U31_13515, aceE (C2U31_17885).
2) 2-(alpha-Hydroxyethyl)thiamine diphosphate + Enzyme N6-(lipoyl)lysine <=> [Dihydrolipoyllysine-residue acetyltransferase] S-acetyldihydrolipoyllysine + Thiamin diphosphate (R03270, EC 1.2.4.1). Catalysed by pyruvate dehydrogenase E1 component: aceE, C2U31_13515.
3) [Dihydrolipoyllysine-residue acetyltransferase] S-acetyldihydrolipoyllysine => Acetyl-CoA + Enzyme N6-(dihydrolipoyl)lysine. Acetyl-CoA + Enzyme N6-(dihydrolipoyl)lysine <=> CoA + [Dihydrolipoyllysine-residue acetyltransferase] S-acetyldihydrolipoyllysine (R02569, EC 2.3.1.12). Catalysed by pyruvate dehydrogenase E2 component (dihydrolipoyllysine-residue acetyltransferase): aceF (C2U31_17890), C2U31_01935.
  Alternative to steps 1-3: Pyruvate => Acetyl-CoA. Pyruvate + CoA + NAD+ <=> Acetyl-CoA + CO2 + NADH + H+ (R00209, EC 1.2.1.104). Catalysed by pyruvate dehydrogenase E1 component: aceE, C2U31_13515; dihydrolipoyl dehydrogenase: C2U31_21195, lpdA (C2U31_17550), lpdA (C2U31_13550), lpdA (C2U31_17895), lpdA (C2U31_01940); pyruvate dehydrogenase E2 component (dihydrolipoyllysine-residue acetyltransferase): aceF, C2U31_01935.
4) Enzyme N6-(dihydrolipoyl)lysine <=> Enzyme N6-(lipoyl)lysine. Enzyme N6-(dihydrolipoyl)lysine + NAD+ <=> Enzyme N6-(lipoyl)lysine + NADH + H+ (R07618, EC 1.8.1.4). Catalysed by dihydrolipoyl dehydrogenase: C2U31_21195, lpdA.

## Lipoic acid biosynthesis, plants and bacteria, octanoyl-ACP => dihydrolipoyl-E2/H (module M00881, complete in this genome)
1) Octanoyl-[acp] => [Lipoyl-carrier protein E2]-N6-octanoyl-L-lysine. Octanoyl-[acp] + Lipoyl-carrier protein E2 <=> [Lipoyl-carrier protein E2]-N6-octanoyl-L-lysine + Acyl-carrier protein (R12427, EC 2.3.1.181). Catalysed by lipoyl(octanoyl) transferase: C2U31_03865.
2) [Lipoyl-carrier protein E2]-N6-octanoyl-L-lysine => Enzyme N6-(dihydrolipoyl)lysine. [Lipoyl-carrier protein E2]-N6-octanoyl-L-lysine + [Fe-S] cluster scaffold protein carrying a [4Fe-4S]2+ cluster + 2 S-Adenosyl-L-methionine + 2 Reduced [2Fe-2S] ferredoxin + 8 H+ <=> Enzyme N6-(dihydrolipoyl)lysine + [Fe-S] cluster scaffold protein + 2 Hydrogen sulfide + 4 Fe2+ + 2 L-Methionine + 2 5'-Deoxyadenosine + 2 Oxidized [2Fe-2S] ferredoxin (R12423, EC 2.8.1.8). Catalysed by lipoyl synthase: lipA (C2U31_03850).
3) From the substrate of step 1: Octanoyl-[acp] => [Glycine cleavage system H]-N6-octanoyl-L-lysine. Octanoyl-[acp] + Glycine cleavage system H <=> [Glycine cleavage system H]-N6-octanoyl-L-lysine + Acyl-carrier protein (R12428, EC 2.3.1.181). Catalysed by lipoyl(octanoyl) transferase: C2U31_03865.
4) [Glycine cleavage system H]-N6-octanoyl-L-lysine => Dihydrolipoylprotein. [Glycine cleavage system H]-N6-octanoyl-L-lysine + [Fe-S] cluster scaffold protein carrying a [4Fe-4S]2+ cluster + 2 S-Adenosyl-L-methionine + 2 Reduced [2Fe-2S] ferredoxin + 8 H+ <=> Dihydrolipoylprotein + [Fe-S] cluster scaffold protein + 2 Hydrogen sulfide + 4 Fe2+ + 2 L-Methionine + 2 5'-Deoxyadenosine + 2 Oxidized [2Fe-2S] ferredoxin (R12424, EC 2.8.1.8). Catalysed by lipoyl synthase: lipA.

## Glycine cleavage system (module M00621, complete in this genome)
1) Glycine + Lipoylprotein <=> [Protein]-S8-aminomethyldihydrolipoyllysine + CO2 (R03425, EC 1.4.4.2). Catalysed by glycine cleavage system P protein (glycine dehydrogenase): C2U31_00390.
2) [Protein]-S8-aminomethyldihydrolipoyllysine + Tetrahydrofolate <=> Dihydrolipoylprotein + 5,10-Methylenetetrahydrofolate + Ammonia (R04125, EC 2.1.2.10). Catalysed by glycine cleavage system T protein (aminomethyltransferase): gcvT (C2U31_00400).
3) Dihydrolipoylprotein <=> Lipoylprotein. Dihydrolipoylprotein + NAD+ <=> Lipoylprotein + NADH + H+ (R03815, EC 1.8.1.4). Catalysed by dihydrolipoyl dehydrogenase: C2U31_21195, lpdA.
4) From the substrate of step 2: Glycine + Tetrahydrofolate => Ammonia + 5,10-Methylenetetrahydrofolate. Glycine + Tetrahydrofolate + NAD+ <=> 5,10-Methylenetetrahydrofolate + Ammonia + CO2 + NADH + H+ (R01221, EC 1.4.1.27). Catalysed by glycine cleavage system P protein (glycine dehydrogenase): C2U31_00390; dihydrolipoyl dehydrogenase: C2U31_21195, lpdA; glycine cleavage system T protein (aminomethyltransferase): gcvT; glycine cleavage system H protein: gcvH (C2U31_00395).

## Further reactions
  Links Enzyme N6-(dihydrolipoyl)lysine + 2-Methylpropanoyl-CoA and [Dihydrolipoyllysine-residue (2-methylpropanoyl)transferase] S-(2-methylpropanoyl)dihydrolipoyllysine. 2-Methylpropanoyl-CoA + Enzyme N6-(dihydrolipoyl)lysine <=> CoA + [Dihydrolipoyllysine-residue (2-methylpropanoyl)transferase] S-(2-methylpropanoyl)dihydrolipoyllysine (R02662, EC 2.3.1.168). Catalysed by 2-oxoisovalerate dehydrogenase E2 component (dihydrolipoyl transacylase): C2U31_17545.
  Links Enzyme N6-(dihydrolipoyl)lysine + (S)-2-Methylbutanoyl-CoA and [Dihydrolipoyllysine-residue (2-methylpropanoyl)transferase] S-(2-methylbutanoyl)dihydrolipoyllysine. (S)-2-Methylbutanoyl-CoA + Enzyme N6-(dihydrolipoyl)lysine <=> CoA + [Dihydrolipoyllysine-residue (2-methylpropanoyl)transferase] S-(2-methylbutanoyl)dihydrolipoyllysine (R03174, EC 2.3.1.168). Catalysed by 2-oxoisovalerate dehydrogenase E2 component (dihydrolipoyl transacylase): C2U31_17545.
  Links Enzyme N6-(dihydrolipoyl)lysine + 3-Methylbutanoyl-CoA and [Dihydrolipoyllysine-residue (2-methylpropanoyl)transferase] S-(3-methylbutanoyl)dihydrolipoyllysine. 3-Methylbutanoyl-CoA + Enzyme N6-(dihydrolipoyl)lysine <=> CoA + [Dihydrolipoyllysine-residue (2-methylpropanoyl)transferase] S-(3-methylbutanoyl)dihydrolipoyllysine (R04097, EC 2.3.1.168). Catalysed by 2-oxoisovalerate dehydrogenase E2 component (dihydrolipoyl transacylase): C2U31_17545.
  2-Oxoglutarate + Thiamin diphosphate => 3-Carboxy-1-hydroxypropyl-ThPP. 2-Oxoglutarate + Thiamin diphosphate <=> 3-Carboxy-1-hydroxypropyl-ThPP + CO2 (R00621, EC 1.2.4.2). Catalysed by 2-oxoglutarate dehydrogenase E1 component: sucA (C2U31_13540).
  3-Carboxy-1-hydroxypropyl-ThPP + Enzyme N6-(lipoyl)lysine <=> [Dihydrolipoyllysine-residue succinyltransferase] S-succinyldihydrolipoyllysine + Thiamin diphosphate (R03316, EC 1.2.4.2). Catalysed by 2-oxoglutarate dehydrogenase E1 component: sucA.
  Links Thiamin diphosphate + 3-Methyl-2-oxobutanoic acid and 2-Methyl-1-hydroxypropyl-ThPP. 3-Methyl-2-oxobutanoic acid + Thiamin diphosphate <=> 2-Methyl-1-hydroxypropyl-ThPP + CO2 (R07599, EC 1.2.4.4). Catalysed by 2-oxoisovalerate dehydrogenase E1 component subunit alpha: C2U31_17535; 2-oxoisovalerate dehydrogenase E1 component subunit beta: C2U31_17540; 2-oxoisovalerate dehydrogenase E1 component: C2U31_01925.
  Links 2-Methyl-1-hydroxypropyl-ThPP + Enzyme N6-(lipoyl)lysine and Thiamin diphosphate + [Dihydrolipoyllysine-residue (2-methylpropanoyl)transferase] S-(2-methylpropanoyl)dihydrolipoyllysine. 2-Methyl-1-hydroxypropyl-ThPP + Enzyme N6-(lipoyl)lysine <=> [Dihydrolipoyllysine-residue (2-methylpropanoyl)transferase] S-(2-methylpropanoyl)dihydrolipoyllysine + Thiamin diphosphate (R07600, EC 1.2.4.4). Catalysed by 2-oxoisovalerate dehydrogenase E1 component subunit alpha: C2U31_17535; 2-oxoisovalerate dehydrogenase E1 component subunit beta: C2U31_17540; 2-oxoisovalerate dehydrogenase E1 component: C2U31_01925.
  Links Thiamin diphosphate + 4-Methyl-2-oxopentanoate and 3-Methyl-1-hydroxybutyl-ThPP. 4-Methyl-2-oxopentanoate + Thiamin diphosphate <=> 3-Methyl-1-hydroxybutyl-ThPP + CO2 (R07601, EC 1.2.4.4). Catalysed by 2-oxoisovalerate dehydrogenase E1 component subunit alpha: C2U31_17535; 2-oxoisovalerate dehydrogenase E1 component subunit beta: C2U31_17540; 2-oxoisovalerate dehydrogenase E1 component: C2U31_01925.
  Links 3-Methyl-1-hydroxybutyl-ThPP + Enzyme N6-(lipoyl)lysine and Thiamin diphosphate + [Dihydrolipoyllysine-residue (2-methylpropanoyl)transferase] S-(3-methylbutanoyl)dihydrolipoyllysine. 3-Methyl-1-hydroxybutyl-ThPP + Enzyme N6-(lipoyl)lysine <=> [Dihydrolipoyllysine-residue (2-methylpropanoyl)transferase] S-(3-methylbutanoyl)dihydrolipoyllysine + Thiamin diphosphate (R07602, EC 1.2.4.4). Catalysed by 2-oxoisovalerate dehydrogenase E1 component subunit alpha: C2U31_17535; 2-oxoisovalerate dehydrogenase E1 component subunit beta: C2U31_17540; 2-oxoisovalerate dehydrogenase E1 component: C2U31_01925.
  Links Thiamin diphosphate + (S)-3-Methyl-2-oxopentanoic acid and 2-Methyl-1-hydroxybutyl-ThPP. (S)-3-Methyl-2-oxopentanoic acid + Thiamin diphosphate <=> 2-Methyl-1-hydroxybutyl-ThPP + CO2 (R07603, EC 1.2.4.4). Catalysed by 2-oxoisovalerate dehydrogenase E1 component subunit alpha: C2U31_17535; 2-oxoisovalerate dehydrogenase E1 component subunit beta: C2U31_17540; 2-oxoisovalerate dehydrogenase E1 component: C2U31_01925.
  Links 2-Methyl-1-hydroxybutyl-ThPP + Enzyme N6-(lipoyl)lysine and Thiamin diphosphate + [Dihydrolipoyllysine-residue (2-methylpropanoyl)transferase] S-(2-methylbutanoyl)dihydrolipoyllysine. 2-Methyl-1-hydroxybutyl-ThPP + Enzyme N6-(lipoyl)lysine <=> [Dihydrolipoyllysine-residue (2-methylpropanoyl)transferase] S-(2-methylbutanoyl)dihydrolipoyllysine + Thiamin diphosphate (R07604, EC 1.2.4.4). Catalysed by 2-oxoisovalerate dehydrogenase E1 component subunit alpha: C2U31_17535; 2-oxoisovalerate dehydrogenase E1 component subunit beta: C2U31_17540; 2-oxoisovalerate dehydrogenase E1 component: C2U31_01925.
  [Dihydrolipoyllysine-residue succinyltransferase] S-glutaryldihydrolipoyllysine => Enzyme N6-(dihydrolipoyl)lysine + Glutaryl-CoA. Glutaryl-CoA + Enzyme N6-(dihydrolipoyl)lysine <=> CoA + [Dihydrolipoyllysine-residue succinyltransferase] S-glutaryldihydrolipoyllysine (R02571, EC 2.3.1.61). Catalysed by 2-oxoglutarate dehydrogenase E2 component (dihydrolipoamide succinyltransferase): C2U31_13545.
  [Dihydrolipoyllysine-residue succinyltransferase] S-succinyldihydrolipoyllysine => Succinyl-CoA + Enzyme N6-(dihydrolipoyl)lysine. Succinyl-CoA + Enzyme N6-(dihydrolipoyl)lysine <=> CoA + [Dihydrolipoyllysine-residue succinyltransferase] S-succinyldihydrolipoyllysine (R02570, EC 2.3.1.61). Catalysed by 2-oxoglutarate dehydrogenase E2 component (dihydrolipoamide succinyltransferase): C2U31_13545.
  (R)-Lipoate => Lipoyl-AMP. ATP + (R)-Lipoate <=> Diphosphate + Lipoyl-AMP (R07770, EC 6.3.1.20). Catalysed by lipoate---protein ligase: C2U31_18560.
  Octanoic acid => [Lipoyl-carrier protein E2]-N6-octanoyl-L-lysine. ATP + Octanoic acid + Lipoyl-carrier protein E2 <=> [Lipoyl-carrier protein E2]-N6-octanoyl-L-lysine + AMP + Diphosphate (R12429, EC 6.3.1.20). Catalysed by lipoate---protein ligase: C2U31_18560.
  (R)-Lipoate => Lipoylprotein. ATP + (R)-Lipoate + Glycine cleavage system H <=> Lipoylprotein + AMP + Diphosphate (R12433, EC 6.3.1.20). Catalysed by lipoate---protein ligase: C2U31_18560.
  Dihydrolipoate => Dihydrolipoyl-AMP. ATP + Dihydrolipoate <=> Dihydrolipoyl-AMP + Diphosphate (R12434). Catalysed by lipoate---protein ligase: C2U31_18560.
  (R)-Lipoate => Enzyme N6-(lipoyl)lysine. ATP + (R)-Lipoate + Lipoyl-carrier protein E2 <=> Enzyme N6-(lipoyl)lysine + AMP + Diphosphate (R12449, EC 6.3.1.20). Catalysed by lipoate---protein ligase: C2U31_18560.

## Modules complete in this genome
  Glycine cleavage system (M00621)
  Pyruvate oxidation, pyruvate => acetyl-CoA (M00307)
  Lipoic acid biosynthesis, plants and bacteria, octanoyl-ACP => dihydrolipoyl-E2/H (M00881)
